yeast801 (daiki-ida/FastKnock): Fatty acid metabolism
Organism: Saccharomyces cerevisiae S288C
106 reactions and 24 genes.

1. acetyl-CoA C-acyltransferase (palmitoyl-CoA) (r_0100), EC 2.3.1.16
   3-oxooctadecanoyl-CoA + CoA => acetyl-CoA + palmitoyl-CoA  (peroxisome)
   Genes: POT1 [YIL160C]

2. acyl-CoA oxidase (hexadecanoyl-CoA) (r_0123), EC 1.3.3.6
   oxygen + palmitoyl-CoA => hexadec-2-enoyl-CoA + hydrogen peroxide  (peroxisome)
   Genes: POX1 [YGL205W]

3. fatty-acid--CoA ligase (hexadecanoate) (r_0402), EC 6.2.1.3
   ATP + CoA + palmitate <=> AMP + diphosphate + palmitoyl-CoA  (peroxisome)
   Genes: FAA2 [YER015W]

4. acetyl-CoA C-acyltransferase (tetracosanoyl-CoA) (r_0101), EC 2.3.1.16
   3-oxohexacosanoyl-CoA + CoA => acetyl-CoA + tetracosanoyl-CoA  (peroxisome)
   Genes: POT1 [YIL160C]

5. acyl-CoA oxidase (tetracosanoyl-CoA) (r_2241), EC 1.3.3.6
   oxygen + tetracosanoyl-CoA => hydrogen peroxide + trans-tetracos-2-enoyl-CoA  (peroxisome)
   Genes: POX1 [YGL205W]
   Evidence: PMID 12697341

6. acetyl-CoA C-acyltransferase (myristoyl-CoA) (r_0102), EC 2.3.1.16
   3-oxopalmitoyl-CoA + CoA => acetyl-CoA + myristoyl-CoA  (peroxisome)
   Genes: POT1 [YIL160C]

7. acyl-CoA oxidase (tetradecanoyl-CoA) (r_0125), EC 1.3.3.6
   myristoyl-CoA + oxygen => hydrogen peroxide + trans-tetradec-2-enoyl-CoA  (peroxisome)
   Genes: POX1 [YGL205W]

8. fatty-acid--CoA ligase (tetradecanoate) (r_0412), EC 6.2.1.3
   ATP + CoA + myristate <=> AMP + diphosphate + myristoyl-CoA  (peroxisome)
   Genes: FAA2 [YER015W]

9. acetyl-CoA C-acetyltransferase (r_0103), EC 2.3.1.9
   2 acetyl-CoA => acetoacetyl-CoA + CoA  (cytoplasm)
   Genes: ERG10 [YPL028W]

10. acetyl-CoA C-acetyltransferase (r_0104), EC 2.3.1.9
   2 acetyl-CoA => acetoacetyl-CoA + CoA  (mitochondrion)
   Genes: ERG10 [YPL028W]

11. acetyl-CoA C-acyltransferase (lauroyl-CoA) (r_0105), EC 2.3.1.16
   3-oxotetradecanoyl-CoA + CoA => acetyl-CoA + lauroyl-CoA  (peroxisome)
   Genes: POT1 [YIL160C]

12. acyl-CoA oxidase (dodecanoyl-CoA) (r_0121), EC 1.3.3.6
   lauroyl-CoA + oxygen => hydrogen peroxide + trans-dodec-2-enoyl-CoA  (peroxisome)
   Genes: POX1 [YGL205W]

13. fatty-acid--CoA ligase (dodecanoate) (r_0400), EC 6.2.1.3
   ATP + CoA + laurate <=> AMP + diphosphate + lauroyl-CoA  (peroxisome)
   Genes: FAA2 [YER015W]

14. acetyl-CoA C-acyltransferase (octanoyl-CoA) (r_0106), EC 2.3.1.16
   3-oxodecanoyl-CoA + CoA => acetyl-CoA + octanoyl-CoA  (peroxisome)
   Genes: POT1 [YIL160C]

15. fatty-acid--CoA ligase (octanoate) (r_0410), EC 6.2.1.3
   ATP + CoA + octanoate <=> AMP + diphosphate + octanoyl-CoA  (peroxisome)
   Genes: FAA2 [YER015W]

16. acyl-CoA oxidase (octanoyl-CoA) (r_2238), EC 1.3.3.6
   octanoyl-CoA + oxygen => hydrogen peroxide + trans-oct-2-enoyl-CoA  (peroxisome)
   Genes: POX1 [YGL205W]
   Evidence: PMID 12697341

17. acetyl-CoA C-acyltransferase (decanoyl-CoA) (r_0107), EC 2.3.1.16
   3-oxolauroyl-CoA + CoA => acetyl-CoA + decanoyl-CoA  (peroxisome)
   Genes: POT1 [YIL160C]

18. acyl-CoA oxidase (decanoyl-CoA) (r_0120), EC 1.3.3.6
   decanoyl-CoA + oxygen => hydrogen peroxide + trans-dec-2-enoyl-CoA  (peroxisome)
   Genes: POX1 [YGL205W]

19. fatty-acid--CoA ligase (decanoate) (r_0399), EC 6.2.1.3
   ATP + CoA + decanoate <=> AMP + decanoyl-CoA + diphosphate  (peroxisome)
   Genes: FAA2 [YER015W]

20. acetyl-Coa carboxylase (r_0108), EC 6.3.4.14, 6.4.1.2
   acetyl-CoA + ATP + bicarbonate => ADP + H+ + malonyl-CoA + phosphate  (mitochondrion)
   Genes: HFA1 [YMR207C]
   Evidence: PMID 14761959

21. malonyl-CoA-ACP transacylase (r_0721), EC 2.3.1.39
   malonyl-CoA + ACP1 <=> carboxyacetyl-ACP + CoA  (mitochondrion)
   Genes: ACP1 [YKL192C] and MCT1 [YOR221C]
   Evidence: PMID 15387819

22. B-ketoacyl-ACP synthase (acetoacetyl-ACP) (r_2142), EC 2.3.1.41
   acetyl-ACP + carboxyacetyl-ACP + H+ => CO2 + ACP1 + acetoacetyl-ACP  (mitochondrion)
   Genes: CEM1 [YER061C] and ACP1 [YKL192C]
   Evidence: PMID 8412701

23. 3-oxoacyl-ACP reductase (3-hydroxybutanoyl-ACP) (r_2145), EC 1.1.1.100
   H+ + NADPH + acetoacetyl-ACP => NADP(+) + 3-hydroxybutanoyl-ACP  (mitochondrion)
   Genes: OAR1 [YKL055C]
   Evidence: PMID 9388293

24. B-ketoacyl-ACP synthase (3-oxo-hexanoyl-ACP) (r_2143), EC 2.3.1.41
   carboxyacetyl-ACP + H+ + butanoyl-ACP => CO2 + ACP1 + 3-oxo-hexanoyl-ACP  (mitochondrion)
   Genes: CEM1 [YER061C] and ACP1 [YKL192C]
   Evidence: PMID 8412701

25. 3-oxoacyl-ACP reductase (3-hydroxyhexanoyl-ACP) (r_2146), EC 1.1.1.100
   H+ + NADPH + 3-oxo-hexanoyl-ACP => NADP(+) + 3-hydroxyhexanoyl-ACP  (mitochondrion)
   Genes: OAR1 [YKL055C]
   Evidence: PMID 9388293

26. B-ketoacyl-ACP synthase (3-oxo-octanoyl-ACP) (r_2144), EC 2.3.1.41
   carboxyacetyl-ACP + H+ + hexanoyl-ACP => CO2 + ACP1 + 3-oxo-octanoyl-ACP  (mitochondrion)
   Genes: CEM1 [YER061C] and ACP1 [YKL192C]
   Evidence: PMID 8412701

27. 3-oxoacyl-ACP reductase (3-hydroxyoctanoyl-ACP) (r_2147), EC 1.1.1.100
   H+ + NADPH + 3-oxo-octanoyl-ACP => NADP(+) + 3-hydroxyoctanoyl-ACP  (mitochondrion)
   Genes: OAR1 [YKL055C]
   Evidence: PMID 9388293

28. acetyl-CoA carboxylase, reaction (r_0109), EC 6.3.4.14
   acetyl-CoA + ATP + bicarbonate => ADP + H+ + malonyl-CoA + phosphate  (cytoplasm)
   Genes: BPL1 [YDL141W] and ACC1 [YNR016C]

29. fatty-acyl-CoA synthase (n-C16:0CoA) (r_2140), EC 2.3.1.86
   acetyl-CoA + 21 H+ + 7 malonyl-CoA + 14 NADPH => 7 CO2 + 7 CoA + 7 H2O + 14 NADP(+) + palmitoyl-CoA  (cytoplasm)
   Genes: FAS1 [YKL182W] and FAS2 [YPL231W]
   Evidence: PMID 22345606

30. fatty-acyl-CoA synthase (n-C18:0CoA) (r_2141), EC 2.3.1.86
   acetyl-CoA + 24 H+ + 8 malonyl-CoA + 16 NADPH => 8 CO2 + 8 CoA + 8 H2O + 16 NADP(+) + stearoyl-CoA  (cytoplasm)
   Genes: FAS1 [YKL182W] and FAS2 [YPL231W]
   Evidence: PMID 22345606

31. acyl-CoA oxidase (hexacosanoyl-CoA) (r_0122), EC 1.3.3.6
   hexacosanoyl-CoA + oxygen => hydrogen peroxide + trans-hexacos-2-enoyl-CoA  (peroxisome)
   Genes: POX1 [YGL205W]

32. enoyl-ACP reductase (butanoyl-ACP) (r_2151), EC 1.3.1.104
   H+ + NADPH + trans-but-2-enoyl-ACP => NADP(+) + butanoyl-ACP  (mitochondrion)
   Genes: ETR1 [YBR026C]
   Evidence: PMID 11509667

33. enoyl-ACP reductase (hexanoyl-ACP) (r_2152), EC 1.3.1.104
   H+ + NADPH + trans-hex-2-enoyl-ACP => NADP(+) + hexanoyl-ACP  (mitochondrion)
   Genes: ETR1 [YBR026C]
   Evidence: PMID 11509667

34. enoyl-ACP reductase (octanoyl-ACP) (r_2153), EC 1.3.1.104
   H+ + NADPH + trans-oct-2-enoyl-ACP => NADP(+) + octanoyl-ACP  (mitochondrion)
   Genes: ETR1 [YBR026C]
   Evidence: PMID 11509667

35. fatty-acid--CoA ligase (dodecanoate), ER membrane (r_2194), EC 6.2.1.3
   CoA + ATP + laurate <=> lauroyl-CoA + AMP + diphosphate  (endoplasmic reticulum membrane)
   Genes: FAA1 [YOR317W]
   Evidence: PMID 22345606

36. elongase I (3-oxotetradecanoyl-CoA) (r_2154), EC 2.3.1.199
   lauroyl-CoA + malonyl-CoA + H+ => CO2 + CoA + 3-oxotetradecanoyl-CoA  (endoplasmic reticulum membrane)
   Genes: ELO1 [YJL196C]
   Evidence: PMID 22345606

37. B-ketoacyl-CoA reductase ((S)-3-hydroxytetradecanoyl-CoA) (r_2161), EC 1.1.1.330
   H+ + 3-oxotetradecanoyl-CoA + NADPH => NADP(+) + (S)-3-hydroxytetradecanoyl-CoA  (endoplasmic reticulum membrane)
   Genes: IFA38 [YBR159W]
   Evidence: PMID 22345606

38. B-hydroxyacyl-CoA dehydratase (trans-tetradec-2-enoyl-CoA) (r_2168), EC 4.2.1.134
   (S)-3-hydroxytetradecanoyl-CoA <=> H2O + trans-tetradec-2-enoyl-CoA  (endoplasmic reticulum membrane)
   Genes: PHS1 [YJL097W]
   Evidence: PMID 22345606

39. trans-2-enoyl-CoA reductase (n-C14:0CoA) (r_2175), EC 1.3.1.93
   H+ + NADPH + trans-tetradec-2-enoyl-CoA => myristoyl-CoA + NADP(+)  (endoplasmic reticulum membrane)
   Genes: TSC13 [YDL015C]
   Evidence: PMID 22345606

40. elongase I (3-oxopalmitoyl-CoA) (r_2155), EC 2.3.1.199
   malonyl-CoA + H+ + myristoyl-CoA => CO2 + CoA + 3-oxopalmitoyl-CoA  (endoplasmic reticulum membrane)
   Genes: ELO1 [YJL196C]
   Evidence: PMID 22345606

41. B-ketoacyl-CoA reductase ((S)-3-hydroxypalmitoyl-CoA) (r_2162), EC 1.1.1.330
   H+ + 3-oxopalmitoyl-CoA + NADPH => NADP(+) + (S)-3-hydroxypalmitoyl-CoA  (endoplasmic reticulum membrane)
   Genes: IFA38 [YBR159W]
   Evidence: PMID 22345606

42. B-hydroxyacyl-CoA dehydratase (trans-hexadec-2-enoyl-CoA) (r_2169), EC 4.2.1.134
   (S)-3-hydroxypalmitoyl-CoA <=> H2O + trans-hexadec-2-enoyl-CoA  (endoplasmic reticulum membrane)
   Genes: PHS1 [YJL097W]
   Evidence: PMID 22345606

43. trans-2-enoyl-CoA reductase (n-C16:0CoA) (r_2176), EC 1.3.1.93
   H+ + NADPH + trans-hexadec-2-enoyl-CoA => palmitoyl-CoA + NADP(+)  (endoplasmic reticulum membrane)
   Genes: TSC13 [YDL015C]
   Evidence: PMID 22345606

44. elongase II (3-oxooctadecanoyl-CoA) (r_2156), EC 2.3.1.199
   malonyl-CoA + H+ + palmitoyl-CoA => CO2 + CoA + 3-oxooctadecanoyl-CoA  (endoplasmic reticulum membrane)
   Genes: ELO2 [YCR034W]
   Evidence: PMID 22345606

45. B-ketoacyl-CoA reductase (3-hydroxyoctadecanoyl-CoA) (r_2163), EC 1.1.1.330
   H+ + 3-oxooctadecanoyl-CoA + NADPH => NADP(+) + 3-hydroxyoctadecanoyl-CoA  (endoplasmic reticulum membrane)
   Genes: IFA38 [YBR159W]
   Evidence: PMID 22345606

46. B-hydroxyacyl-CoA dehydratase (trans-octadec-2-enoyl-CoA) (r_2170), EC 4.2.1.134
   3-hydroxyoctadecanoyl-CoA <=> H2O + trans-octadec-2-enoyl-CoA  (endoplasmic reticulum membrane)
   Genes: PHS1 [YJL097W]
   Evidence: PMID 22345606

47. trans-2-enoyl-CoA reductase (n-C18:0CoA) (r_2177), EC 1.3.1.93
   H+ + NADPH + trans-octadec-2-enoyl-CoA => stearoyl-CoA + NADP(+)  (endoplasmic reticulum membrane)
   Genes: TSC13 [YDL015C]
   Evidence: PMID 22345606

48. elongase II or III (3-oxoicosanoyl-CoA) (r_2157), EC 2.3.1.199
   malonyl-CoA + H+ + stearoyl-CoA => CO2 + CoA + 3-oxoicosanoyl-CoA  (endoplasmic reticulum membrane)
   Genes: ELO2 [YCR034W] or ELO3 [YLR372W]
   Evidence: PMID 22345606

49. B-ketoacyl-CoA reductase (3-hydroxyicosanoyl-CoA) (r_2164), EC 1.1.1.330
   H+ + 3-oxoicosanoyl-CoA + NADPH => NADP(+) + 3-hydroxyicosanoyl-CoA  (endoplasmic reticulum membrane)
   Genes: IFA38 [YBR159W]
   Evidence: PMID 22345606

50. B-hydroxyacyl-CoA dehydratase (trans-icos-2-enoyl-CoA) (r_2171), EC 4.2.1.134
   3-hydroxyicosanoyl-CoA <=> H2O + trans-icos-2-enoyl-CoA  (endoplasmic reticulum membrane)
   Genes: PHS1 [YJL097W]
   Evidence: PMID 22345606

51. trans-2-enoyl-CoA reductase (n-C20:0CoA) (r_2178), EC 1.3.1.93
   H+ + NADPH + trans-icos-2-enoyl-CoA => icosanoyl-CoA + NADP(+)  (endoplasmic reticulum membrane)
   Genes: TSC13 [YDL015C]
   Evidence: PMID 22345606

52. elongase II or III (3-oxodocosanoyl-CoA) (r_2158), EC 2.3.1.199
   malonyl-CoA + H+ + icosanoyl-CoA => CO2 + CoA + 3-oxodocosanoyl-CoA  (endoplasmic reticulum membrane)
   Genes: ELO2 [YCR034W] or ELO3 [YLR372W]
   Evidence: PMID 22345606

53. B-ketoacyl-CoA reductase (3-hydroxydocosanoyl-CoA) (r_2165), EC 1.1.1.330
   H+ + 3-oxodocosanoyl-CoA + NADPH => NADP(+) + 3-hydroxydocosanoyl-CoA  (endoplasmic reticulum membrane)
   Genes: IFA38 [YBR159W]
   Evidence: PMID 22345606

54. B-hydroxyacyl-CoA dehydratase (trans-docos-2-enoyl-CoA) (r_2172), EC 4.2.1.134
   3-hydroxydocosanoyl-CoA <=> H2O + trans-docos-2-enoyl-CoA  (endoplasmic reticulum membrane)
   Genes: PHS1 [YJL097W]
   Evidence: PMID 22345606

55. trans-2-enoyl-CoA reductase (n-C22:0CoA) (r_2179), EC 1.3.1.93
   H+ + NADPH + trans-docos-2-enoyl-CoA => docosanoyl-CoA + NADP(+)  (endoplasmic reticulum membrane)
   Genes: TSC13 [YDL015C]
   Evidence: PMID 22345606

56. elongase II or III (3-oxotetracosanoyl-CoA) (r_2159), EC 2.3.1.199
   malonyl-CoA + H+ + docosanoyl-CoA => CO2 + CoA + 3-oxotetracosanoyl-CoA  (endoplasmic reticulum membrane)
   Genes: ELO2 [YCR034W] or ELO3 [YLR372W]
   Evidence: PMID 22345606

57. B-ketoacyl-CoA reductase (3-hydroxytetracosanoyl-CoA) (r_2166), EC 1.1.1.330
   H+ + 3-oxotetracosanoyl-CoA + NADPH => NADP(+) + 3-hydroxytetracosanoyl-CoA  (endoplasmic reticulum membrane)
   Genes: IFA38 [YBR159W]
   Evidence: PMID 22345606

58. B-hydroxyacyl-CoA dehydratase (trans-tetracos-2-enoyl-CoA) (r_2173), EC 4.2.1.134
   3-hydroxytetracosanoyl-CoA <=> H2O + trans-tetracos-2-enoyl-CoA  (endoplasmic reticulum membrane)
   Genes: PHS1 [YJL097W]
   Evidence: PMID 22345606

59. trans-2-enoyl-CoA reductase (n-C24:0CoA) (r_2180), EC 1.3.1.93
   H+ + NADPH + trans-tetracos-2-enoyl-CoA => tetracosanoyl-CoA + NADP(+)  (endoplasmic reticulum membrane)
   Genes: TSC13 [YDL015C]
   Evidence: PMID 22345606

60. elongase III (3-oxohexacosanoyl-CoA) (r_2160), EC 2.3.1.199
   malonyl-CoA + H+ + tetracosanoyl-CoA => CO2 + CoA + 3-oxohexacosanoyl-CoA  (endoplasmic reticulum membrane)
   Genes: ELO3 [YLR372W]
   Evidence: PMID 22345606

61. B-ketoacyl-CoA reductase ((S)-3-hydroxyhexacosanoyl-CoA) (r_2167), EC 1.1.1.330
   H+ + 3-oxohexacosanoyl-CoA + NADPH => NADP(+) + (S)-3-hydroxyhexacosanoyl-CoA  (endoplasmic reticulum membrane)
   Genes: IFA38 [YBR159W]
   Evidence: PMID 22345606

62. B-hydroxyacyl-CoA dehydratase (trans-hexacos-2-enoyl-CoA) (r_2174), EC 4.2.1.134
   (S)-3-hydroxyhexacosanoyl-CoA <=> H2O + trans-hexacos-2-enoyl-CoA  (endoplasmic reticulum membrane)
   Genes: PHS1 [YJL097W]
   Evidence: PMID 22345606

63. trans-2-enoyl-CoA reductase (n-C26:0CoA) (r_2181), EC 1.3.1.93
   H+ + NADPH + trans-hexacos-2-enoyl-CoA => NADP(+) + hexacosanoyl-CoA  (endoplasmic reticulum membrane)
   Genes: TSC13 [YDL015C]
   Evidence: PMID 22345606

64. stearoyl-CoA desaturase (n-C18:0CoA -> n-C18:1CoA), ER membrane (r_2183), EC 1.14.19.1
   H+ + stearoyl-CoA + oxygen + NADH => 2 H2O + NAD + oleoyl-CoA  (endoplasmic reticulum membrane)
   Genes: OLE1 [YGL055W]
   Evidence: PMID 22345606

65. fatty-acid--CoA ligase (octadecenoate), ER membrane (r_2199), EC 6.2.1.3
   CoA + ATP + oleate <=> oleoyl-CoA + AMP + diphosphate  (endoplasmic reticulum membrane)
   Genes: FAA4 [YMR246W] or FAA1 [YOR317W]
   Evidence: PMID 22345606

66. fatty-acid--CoA ligase (octadecanoate), ER membrane (r_2198), EC 6.2.1.3
   CoA + ATP + stearate <=> stearoyl-CoA + AMP + diphosphate  (endoplasmic reticulum membrane)
   Genes: FAA4 [YMR246W] or FAA1 [YOR317W]
   Evidence: PMID 22345606

67. palmitoyl-CoA desaturase (n-C16:0CoA -> n-C16:1CoA), ER membrane (r_2182), EC 1.14.19.1
   H+ + palmitoyl-CoA + oxygen + NADH => 2 H2O + palmitoleoyl-CoA(4-) + NAD  (endoplasmic reticulum membrane)
   Genes: OLE1 [YGL055W]
   Evidence: PMID 22345606

68. fatty-acid--CoA ligase (hexadecenoate), ER membrane (r_2197), EC 6.2.1.3
   CoA + ATP + palmitoleate <=> palmitoleoyl-CoA(4-) + AMP + diphosphate  (endoplasmic reticulum membrane)
   Genes: FAA4 [YMR246W] or FAA1 [YOR317W]
   Evidence: PMID 22345606

69. fatty-acid--CoA ligase (hexadecanoate), ER membrane (r_2196), EC 6.2.1.3
   CoA + ATP + palmitate <=> palmitoyl-CoA + AMP + diphosphate  (endoplasmic reticulum membrane)
   Genes: FAA4 [YMR246W] or FAA1 [YOR317W]
   Evidence: PMID 22345606

70. fatty-acid--CoA ligase (tetradecanoate), ER membrane (r_2195), EC 6.2.1.3
   CoA + ATP + myristate <=> myristoyl-CoA + AMP + diphosphate  (endoplasmic reticulum membrane)
   Genes: FAA4 [YMR246W] or FAA1 [YOR317W]
   Evidence: PMID 22345606

71. fatty-acid--CoA ligase (dodecanoate), lipid particle (r_2200), EC 6.2.1.3
   CoA + ATP + laurate <=> diphosphate + AMP + lauroyl-CoA  (lipid particle)
   Genes: FAA1 [YOR317W]
   Evidence: PMID 22345606

72. fatty-acid--CoA ligase (tetradecanoate), lipid particle (r_2201), EC 6.2.1.3
   CoA + ATP + myristate <=> diphosphate + AMP + myristoyl-CoA  (lipid particle)
   Genes: FAA4 [YMR246W] or FAA1 [YOR317W]
   Evidence: PMID 22345606

73. fatty-acid--CoA ligase (hexadecanoate), lipid particle (r_2202), EC 6.2.1.3
   CoA + ATP + palmitate <=> diphosphate + AMP + palmitoyl-CoA  (lipid particle)
   Genes: FAA4 [YMR246W] or FAA1 [YOR317W]
   Evidence: PMID 22345606

74. fatty-acid--CoA ligase (hexadecenoate), lipid particle (r_2203), EC 6.2.1.3
   CoA + ATP + palmitoleate <=> diphosphate + AMP + palmitoleoyl-CoA(4-)  (lipid particle)
   Genes: FAA4 [YMR246W] or FAA1 [YOR317W]
   Evidence: PMID 22345606

75. fatty-acid--CoA ligase (octadecanoate), lipid particle (r_2204), EC 6.2.1.3
   CoA + ATP + stearate <=> diphosphate + AMP + stearoyl-CoA  (lipid particle)
   Genes: FAA4 [YMR246W] or FAA1 [YOR317W]
   Evidence: PMID 22345606

76. fatty-acid--CoA ligase (octadecenoate), lipid particle (r_2205), EC 6.2.1.3
   CoA + ATP + oleate <=> diphosphate + AMP + oleoyl-CoA  (lipid particle)
   Genes: FAA4 [YMR246W] or FAA1 [YOR317W]
   Evidence: PMID 22345606

77. fatty-acid--CoA ligase (hexadecenoate), peroxisome (r_2206), EC 6.2.1.3
   ATP + CoA + palmitoleate <=> AMP + diphosphate + palmitoleoyl-CoA(4-)  (peroxisome)
   Genes: FAA2 [YER015W]
   Evidence: PMID 22345606

78. acyl-CoA oxidase (palmitoleoyl-CoA) (r_2242), EC 1.3.3.6
   oxygen + palmitoleoyl-CoA(4-) => hydrogen peroxide + trans-2,cis-9-hexadecadienoyl-CoA  (peroxisome)
   Genes: POX1 [YGL205W]
   Evidence: PMID 12697341

79. fatty-acid--CoA ligase (octadecanoate), peroxisome (r_2207), EC 6.2.1.3
   ATP + CoA + stearate <=> AMP + diphosphate + stearoyl-CoA  (peroxisome)
   Genes: FAA2 [YER015W]
   Evidence: PMID 22345606

80. acyl-CoA oxidase (octadecanoyl-CoA) (r_0124), EC 1.3.3.6
   oxygen + stearoyl-CoA => hydrogen peroxide + trans-octadec-2-enoyl-CoA  (peroxisome)
   Genes: POX1 [YGL205W]

81. fatty-acid--CoA ligase (octadecenoate), peroxisome (r_2208), EC 6.2.1.3
   ATP + CoA + oleate <=> AMP + diphosphate + oleoyl-CoA  (peroxisome)
   Genes: FAA2 [YER015W]
   Evidence: PMID 22345606

82. acyl-CoA oxidase (oleoyl-CoA) (r_2245), EC 1.3.3.6
   oleoyl-CoA + oxygen => hydrogen peroxide + trans-2,cis-9-octadecadienoyl-CoA  (peroxisome)
   Genes: POX1 [YGL205W]
   Evidence: PMID 12697341

83. fatty-acid--CoA ligase (arachidate), cell envelope (r_2209), EC 6.2.1.3
   ATP + CoA + arachidate <=> AMP + diphosphate + icosanoyl-CoA  (cell envelope)
   Genes: FAA3 [YIL009W]
   Evidence: PMID 22345606

84. fatty-acid--CoA ligase (behenate), cell envelope (r_2210), EC 6.2.1.3
   ATP + CoA + behenate <=> AMP + diphosphate + docosanoyl-CoA  (cell envelope)
   Genes: FAA3 [YIL009W]
   Evidence: PMID 22345606

85. fatty-acid--CoA ligase (lignoceric acid), cell envelope (r_2211), EC 6.2.1.3
   ATP + CoA + lignoceric acid <=> AMP + diphosphate + tetracosanoyl-CoA  (cell envelope)
   Genes: FAA3 [YIL009W]
   Evidence: PMID 22345606

86. fatty-acid--CoA ligase (cerotic acid), cell envelope (r_2212), EC 6.2.1.3
   ATP + CoA + cerotic acid <=> AMP + diphosphate + hexacosanoyl-CoA  (cell envelope)
   Genes: FAA3 [YIL009W]
   Evidence: PMID 22345606

87. acetyl-CoA C-acyltransferase (acetyl-CoA) (r_2283), EC 2.3.1.16
   CoA + acetoacetyl-CoA => 2 acetyl-CoA  (peroxisome)
   Genes: POT1 [YIL160C]
   Evidence: PMID 12697341

88. acetyl-CoA C-acyltransferase (butanoyl-CoA) (r_2284), EC 2.3.1.16
   CoA + 3-oxohexanoyl-CoA => acetyl-CoA + butanoyl-CoA  (peroxisome)
   Genes: POT1 [YIL160C]
   Evidence: PMID 12697341

89. acyl-CoA oxidase (butanoyl-CoA) (r_2236), EC 1.3.3.6
   oxygen + butanoyl-CoA => hydrogen peroxide + but-2-enoyl-CoA  (peroxisome)
   Genes: POX1 [YGL205W]
   Evidence: PMID 12697341

90. acetyl-CoA C-acyltransferase (hexanoyl-CoA) (r_2285), EC 2.3.1.16
   CoA + 3-oxooctanoyl-CoA => acetyl-CoA + hexanoyl-CoA  (peroxisome)
   Genes: POT1 [YIL160C]
   Evidence: PMID 12697341

91. acyl-CoA oxidase (hexanoyl-CoA) (r_2237), EC 1.3.3.6
   oxygen + hexanoyl-CoA => hydrogen peroxide + trans-hex-2-enoyl-CoA  (peroxisome)
   Genes: POX1 [YGL205W]
   Evidence: PMID 12697341

92. acetyl-CoA C-acyltransferase (stearoyl-CoA) (r_2286), EC 2.3.1.16
   CoA + 3-oxoicosanoyl-CoA => acetyl-CoA + stearoyl-CoA  (peroxisome)
   Genes: POT1 [YIL160C]
   Evidence: PMID 12697341

93. acetyl-CoA C-acyltransferase (icosanoyl-CoA) (r_2287), EC 2.3.1.16
   CoA + 3-oxodocosanoyl-CoA => acetyl-CoA + icosanoyl-CoA  (peroxisome)
   Genes: POT1 [YIL160C]
   Evidence: PMID 12697341

94. acyl-CoA oxidase (icosanoyl-CoA) (r_2239), EC 1.3.3.6
   oxygen + icosanoyl-CoA => hydrogen peroxide + trans-icos-2-enoyl-CoA  (peroxisome)
   Genes: POX1 [YGL205W]
   Evidence: PMID 12697341

95. acetyl-CoA C-acyltransferase (docosanoyl-CoA) (r_2288), EC 2.3.1.16
   CoA + 3-oxotetracosanoyl-CoA => acetyl-CoA + docosanoyl-CoA  (peroxisome)
   Genes: POT1 [YIL160C]
   Evidence: PMID 12697341

96. acyl-CoA oxidase (docosanoyl-CoA) (r_2240), EC 1.3.3.6
   oxygen + docosanoyl-CoA => hydrogen peroxide + trans-docos-2-enoyl-CoA  (peroxisome)
   Genes: POX1 [YGL205W]
   Evidence: PMID 12697341

97. acetyl-CoA C-acyltransferase (cis-tetradec-7-enoyl-CoA) (r_2289), EC 2.3.1.16
   CoA + 3-oxo-cis-hexadec-9-enoyl-CoA => acetyl-CoA + cis-tetradec-7-enoyl-CoA  (peroxisome)
   Genes: POT1 [YIL160C]
   Evidence: PMID 12697341

98. acyl-CoA oxidase (cis-tetradec-7-enoyl-CoA) (r_2243), EC 1.3.3.6
   oxygen + cis-tetradec-7-enoyl-CoA => hydrogen peroxide + trans-2,cis-7-tetradecadienoyl-CoA  (peroxisome)
   Genes: POX1 [YGL205W]
   Evidence: PMID 12697341

99. acetyl-CoA C-acyltransferase (cis-dodec-5-enoyl-CoA) (r_2290), EC 2.3.1.16
   CoA + 3-oxo-cis-tetradec-7-enoyl-CoA => acetyl-CoA + cis-dodec-5-enoyl-CoA  (peroxisome)
   Genes: POT1 [YIL160C]
   Evidence: PMID 12697341

100. acyl-CoA oxidase (cis-dodec-5-enoyl-CoA) (r_2244), EC 1.3.3.6
   oxygen + cis-dodec-5-enoyl-CoA => hydrogen peroxide + trans-2,cis-5-dodecadienoyl-CoA  (peroxisome)
   Genes: POX1 [YGL205W]
   Evidence: PMID 12697341

101. acetyl-CoA C-acyltransferase (cis-dec-3-enoyl-CoA) (r_2291), EC 2.3.1.16
   CoA + 3-oxo-cis-dodec-5-enoyl-CoA => acetyl-CoA + cis-dec-3-enoyl-CoA  (peroxisome)
   Genes: POT1 [YIL160C]
   Evidence: PMID 12697341

102. acetyl-CoA C-acyltransferase (cis-hexadec-7-enoyl-CoA) (r_2292), EC 2.3.1.16
   CoA + 3-oxo-cis-octadec-9-enoyl-CoA => acetyl-CoA + cis-hexadec-7-enoyl-CoA  (peroxisome)
   Genes: POT1 [YIL160C]
   Evidence: PMID 12697341

103. acyl-CoA oxidase (cis-hexadec-7-enoyl-CoA) (r_2246), EC 1.3.3.6
   oxygen + cis-hexadec-7-enoyl-CoA => hydrogen peroxide + trans-2,cis-7-hexadecadienoyl-CoA  (peroxisome)
   Genes: POX1 [YGL205W]
   Evidence: PMID 12697341

104. acetyl-CoA C-acyltransferase (cis-tetradec-5-enoyl-CoA) (r_2293), EC 2.3.1.16
   CoA + 3-oxo-cis-hexadec-7-enoyl-CoA => acetyl-CoA + cis-tetradec-5-enoyl-CoA  (peroxisome)
   Genes: POT1 [YIL160C]
   Evidence: PMID 12697341

105. acyl-CoA oxidase (cis-tetradec-5-enoyl-CoA) (r_2247), EC 1.3.3.6
   oxygen + cis-tetradec-5-enoyl-CoA => hydrogen peroxide + trans-2,cis-5-tetradecadienoyl-CoA  (peroxisome)
   Genes: POX1 [YGL205W]
   Evidence: PMID 12697341

106. acetyl-CoA C-acyltransferase (cis-dodec-3-enoyl-CoA) (r_2294), EC 2.3.1.16
   CoA + 3-oxo-cis-tetradec-5-enoyl-CoA => acetyl-CoA + cis-dodec-3-enoyl-CoA  (peroxisome)
   Genes: POT1 [YIL160C]
   Evidence: PMID 12697341

Genes: POT1, ERG10, HFA1, BPL1, ACC1, POX1, FAA2, ACP1, MCT1, FAS1, FAS2, CEM1, OAR1, ETR1, ELO1, ELO2, ELO3, IFA38, PHS1, TSC13, OLE1, FAA1, FAA4, FAA3